One subsystem of EMBL GEMs Ruminococcus albus 7 DSM 20455, a genome-scale metabolic model of Ruminococcus albus 7 DSM 20455: 43 reactions and 11 genes.
The model file names no subsystems; reactions are grouped by the subsystem or pathway that their identifiers have in BiGG, VMH, KEGG or MetaCyc, so a group may be only a fragment of its pathway.

- 2-Acyl-sn-glycero-3-phosphoethanolamine (n-C14:1) [periplasm] => 2-Acyl-sn-glycero-3-phosphoethanolamine (n-C14:1) [cytosol]. 2-Acyl-sn-glycero-3-phosphoethanolamine (n-C14:1) transporter via facilitated diffusion (periplasm), no gene assigned.
- 2-Acyl-sn-glycero-3-phosphoglycerol (n-C12:0) [periplasm] => 2-Acyl-sn-glycero-3-phosphoglycerol (n-C12:0) [cytosol]. 2-Acyl-sn-glycero-3-phosphoglycerol (n-C12:0) transporter via facilitated diffusion (periplasm), no gene assigned.
- 2-Acyl-sn-glycero-3-phosphoglycerol (n-C14:0) [periplasm] => 2-Acyl-sn-glycero-3-phosphoglycerol (n-C14:0) [cytosol]. 2-Acyl-sn-glycero-3-phosphoglycerol (n-C14:0) transporter via facilitated diffusion (periplasm), no gene assigned.
- 2-Acyl-sn-glycero-3-phosphoglycerol (n-C16:0) [periplasm] => 2-Acyl-sn-glycero-3-phosphoglycerol (n-C16:0) [cytosol]. 2-Acyl-sn-glycero-3-phosphoglycerol (n-C16:0) transporter via facilitated diffusion (periplasm), no gene assigned.
- 2-Acyl-sn-glycero-3-phosphoglycerol (n-C16:1) [periplasm] => 2-Acyl-sn-glycero-3-phosphoglycerol (n-C16:1) [cytosol]. 2-Acyl-sn-glycero-3-phosphoglycerol (n-C16:1) transporter via facilitated diffusion (periplasm), no gene assigned.
- H+ [periplasm] + 3-Oxoadipate [periplasm] <=> H+ [cytosol] + 3-Oxoadipate [cytosol]. 3OXOADPt LPAREN pp RPAREN, no gene assigned.
- H+ [periplasm] + 4-Hydroxyphenylacetate [periplasm] => H+ [cytosol] + 4-Hydroxyphenylacetate [cytosol]. 4 hydroxyphenylacetate transport in via proton symport periplasm, encoded by WP_013499691.1.
- Adenine [periplasm] + H+ [periplasm] <=> Adenine [cytosol] + H+ [cytosol]. Adenine transport via proton symport (reversible) (periplasm), encoded by WP_013497859.1.
- ATP [cytosol] + H2O [cytosol] + L-Arginine [periplasm] => ADP [cytosol] + L-Arginine [cytosol] + H+ [cytosol] + Phosphate [cytosol]. L-arginine transport via ABC system (periplasm) (EC 3.6.3.21), encoded by WP_013499020.1 and WP_080557315.1.
- Phosphoenolpyruvate [cytosol] + L-Ascorbate [periplasm] => L-ascorbate-6-phosphate [cytosol] + Pyruvate [cytosol]. L-ascorbate transport via PEP:Pyr PTS (periplasm), no gene assigned.
- Catechol [periplasm] <=> Catechol [cytosol]. Catechol transport via diffusion   periplasm, no gene assigned.
- GTP [cytosol] + H2O [cytosol] + Fe3+ [periplasm] => Fe3+ [cytosol] + GDP [cytosol] + H+ [cytosol] + Phosphate [cytosol]. Iron (III) transport via ABC system (GTP) (periplasm), encoded by WP_013499150.1.
- ATP [cytosol] + H2O [cytosol] + Glycerol 3-phosphate [periplasm] => ADP [cytosol] + Glycerol 3-phosphate [cytosol] + H+ [cytosol] + Phosphate [cytosol]. Sn-Glycerol 3-phosphate transport via ABC system (periplasm) (EC 3.6.3.20), no gene assigned.
- Glycerol [cytosol] <=> Glycerol [periplasm]. Glycerol transport via channel (periplasm), spontaneous (no gene).
- Guanine [periplasm] + H+ [periplasm] => Guanine [cytosol] + H+ [cytosol]. Guanine transport in via proton symport (periplasm), encoded by WP_013497859.1.
- H2O [periplasm] <=> H2O [cytosol]. H2O transport via diffusion (periplasm), spontaneous (no gene).
- H+ [periplasm] + Hexanoate (n-C6:0) [periplasm] <=> H+ [cytosol] + Hexanoate (n-C6:0) [cytosol]. Hexanoate transport via proton symport, reversible (periplasm), no gene assigned.
- H+ [periplasm] + Hypoxanthine [periplasm] => H+ [cytosol] + Hypoxanthine [cytosol]. Hypoxanthine transport in via proton symport (periplasm), encoded by WP_013497859.1.
- ATP [cytosol] + H2O [cytosol] + L-Lysine [periplasm] => ADP [cytosol] + H+ [cytosol] + L-Lysine [cytosol] + Phosphate [cytosol]. L-lysine transport via ABC system (periplasm) (EC 3.6.3.21), encoded by WP_013499020.1 and WP_080557315.1.
- H+ [periplasm] + Mn2+ [periplasm] => H+ [cytosol] + Mn2+ [cytosol]. Manganese (Mn+2) transport in via proton symport (periplasm), no gene assigned.
- ATP [cytosol] + H2O [cytosol] + 1,2-ditetradec-7-enoyl-sn-glycerol 3-phosphate [cytosol] => ADP [cytosol] + H+ [cytosol] + Phosphate [cytosol] + 1,2-ditetradec-7-enoyl-sn-glycerol 3-phosphate [periplasm]. Phosphatidate transport via ABC system (n-C14:1, periplasm), encoded by WP_013497361.1 or WP_013498909.1.
- ATP [cytosol] + H2O [cytosol] + 1,2-dihexadec-9-enoyl-sn-glycerol 3-phosphate [cytosol] => ADP [cytosol] + H+ [cytosol] + Phosphate [cytosol] + 1,2-dihexadec-9-enoyl-sn-glycerol 3-phosphate [periplasm]. Phosphatidate transport via ABC system (n-C16:1, periplasm), encoded by WP_013497361.1 or WP_013498909.1.
- ATP [cytosol] + H2O [cytosol] + 1,2-dioctadecanoyl-sn-glycerol 3-phosphate [cytosol] => ADP [cytosol] + H+ [cytosol] + Phosphate [cytosol] + 1,2-dioctadecanoyl-sn-glycerol 3-phosphate [periplasm]. Phosphatidate transport via ABC system (n-C18:0, periplasm), encoded by WP_013497361.1 or WP_013498909.1.
- ATP [cytosol] + H2O [cytosol] + 1,2-dioctadec-11-enoyl-sn-glycerol 3-phosphate [cytosol] => ADP [cytosol] + H+ [cytosol] + Phosphate [cytosol] + 1,2-dioctadec-11-enoyl-sn-glycerol 3-phosphate [periplasm]. Phosphatidate transport via ABC system (n-C18:1, periplasm), encoded by WP_013497361.1 or WP_013498909.1.
- ATP [cytosol] + H2O [cytosol] + Phosphatidylethanolamine (didodecanoyl, n-C12:0) [cytosol] => ADP [cytosol] + H+ [cytosol] + Phosphate [cytosol] + Phosphatidylethanolamine (didodecanoyl, n-C12:0) [periplasm]. Phosphatidylethanolamine transport via ABC system (n-C12:0, periplasm), encoded by WP_013497053.1 or WP_013497361.1 or WP_013498909.1.
- ATP [cytosol] + H2O [cytosol] + Phosphatidylethanolamine (ditetradecanoyl, n-C14:0) [cytosol] => ADP [cytosol] + H+ [cytosol] + Phosphate [cytosol] + Phosphatidylethanolamine (ditetradecanoyl, n-C14:0) [periplasm]. Phosphatidylethanolamine transport via ABC system (n-C14:0, periplasm), encoded by WP_013497361.1 or WP_013498909.1.
- ATP [cytosol] + H2O [cytosol] + Phosphatidylethanolamine (ditetradec-7-enoyl, n-C14:1) [cytosol] => ADP [cytosol] + H+ [cytosol] + Phosphate [cytosol] + Phosphatidylethanolamine (ditetradec-7-enoyl, n-C14:1) [periplasm]. Phosphatidylethanolamine transport via ABC system (n-C14:1, periplasm), encoded by WP_013497361.1 or WP_013498909.1.
- ATP [cytosol] + H2O [cytosol] + Phosphatidylethanolamine (dihexadecanoyl, n-C16:0) [cytosol] => ADP [cytosol] + H+ [cytosol] + Phosphate [cytosol] + Phosphatidylethanolamine (dihexadecanoyl, n-C16:0) [periplasm]. Phosphatidylethanolamine transport via ABC system (n-C16:0, periplasm), encoded by WP_013497053.1 or WP_013497361.1 or WP_013498909.1.
- ATP [cytosol] + H2O [cytosol] + Phosphatidylethanolamine (dioctadecanoyl, n-C18:0) [cytosol] => ADP [cytosol] + H+ [cytosol] + Phosphate [cytosol] + Phosphatidylethanolamine (dioctadecanoyl, n-C18:0) [periplasm]. Phosphatidylethanolamine transport via ABC system (n-C18:0, periplasm), encoded by WP_013497053.1 or WP_013497361.1 or WP_013498909.1.
- ATP [cytosol] + H2O [cytosol] + Phosphatidylethanolamine (dioctadec-11-enoyl, n-C18:1) [cytosol] => ADP [cytosol] + H+ [cytosol] + Phosphate [cytosol] + Phosphatidylethanolamine (dioctadec-11-enoyl, n-C18:1) [periplasm]. Phosphatidylethanolamine transport via ABC system (n-C18:1, periplasm), encoded by WP_013497053.1 or WP_013497361.1 or WP_013498909.1.
- ATP [cytosol] + H2O [cytosol] + Phosphatidylglycerol (didodecanoyl, n-C12:0) [cytosol] => ADP [cytosol] + H+ [cytosol] + Phosphate [cytosol] + Phosphatidylglycerol (didodecanoyl, n-C12:0) [periplasm]. Phosphatidylglycerol transport via ABC system (n-C12:0, periplasm), encoded by WP_013497361.1 or WP_013498909.1.
- ATP [cytosol] + H2O [cytosol] + Phosphatidylglycerol (ditetradecanoyl, n-C14:0) [cytosol] => ADP [cytosol] + H+ [cytosol] + Phosphate [cytosol] + Phosphatidylglycerol (ditetradecanoyl, n-C14:0) [periplasm]. Phosphatidylglycerol transport via ABC system (n-C14:0, periplasm), encoded by WP_013497361.1 or WP_013498909.1.
- ATP [cytosol] + H2O [cytosol] + Phosphatidylglycerol (dihexadecanoyl, n-C16:0) [cytosol] => ADP [cytosol] + H+ [cytosol] + Phosphate [cytosol] + Phosphatidylglycerol (dihexadecanoyl, n-C16:0) [periplasm]. Phosphatidylglycerol transport via ABC system (n-C16:0, periplasm), encoded by WP_013497361.1 or WP_013498909.1.
- ATP [cytosol] + H2O [cytosol] + Phosphatidylglycerol (dihexadec-9-enoyl, n-C16:1) [cytosol] => ADP [cytosol] + H+ [cytosol] + Phosphate [cytosol] + Phosphatidylglycerol (dihexadec-9-enoyl, n-C16:1) [periplasm]. Phosphatidylglycerol transport via ABC system (n-C16:1, periplasm), encoded by WP_013497361.1 or WP_013498909.1.
- ATP [cytosol] + H2O [cytosol] + Phosphatidylglycerophosphate (didodecanoyl, n-C12:0) [cytosol] => ADP [cytosol] + H+ [cytosol] + Phosphate [cytosol] + Phosphatidylglycerophosphate (didodecanoyl, n-C12:0) [periplasm]. Phosphatidylglycerophosphate transport via ABC system (n-C12:0, periplasm), encoded by WP_013497053.1 or WP_013497361.1 or WP_013498909.1.
- ATP [cytosol] + H2O [cytosol] + Phosphatidylglycerophosphate (ditetradecanoyl, n-C14:0) [cytosol] => ADP [cytosol] + H+ [cytosol] + Phosphate [cytosol] + Phosphatidylglycerophosphate (ditetradecanoyl, n-C14:0) [periplasm]. Phosphatidylglycerophosphate transport via ABC system (n-C14:0, periplasm), encoded by WP_013497361.1 or WP_013498909.1.
- ATP [cytosol] + H2O [cytosol] + Phosphatidylglycerophosphate (dihexadecanoyl, n-C16:0) [cytosol] => ADP [cytosol] + H+ [cytosol] + Phosphate [cytosol] + Phosphatidylglycerophosphate (dihexadecanoyl, n-C16:0) [periplasm]. Phosphatidylglycerophosphate transport via ABC system (n-C16:0, periplasm), encoded by WP_013497053.1 or WP_013497361.1 or WP_013498909.1.
- ATP [cytosol] + H2O [cytosol] + Phosphatidylglycerophosphate (dihexadec-9-enoyl, n-C16:1) [cytosol] => ADP [cytosol] + H+ [cytosol] + Phosphate [cytosol] + Phosphatidylglycerophosphate (dihexadec-9-enoyl, n-C16:1) [periplasm]. Phosphatidylglycerophosphate transport via ABC system (n-C16:1, periplasm), encoded by WP_013497053.1 or WP_013497361.1 or WP_013498909.1.
- 3 Sodium [periplasm] + Phosphate [periplasm] => 3 Sodium [cytosol] + Phosphate [cytosol]. Phosphate transport in via three Na+ symporter (periplasm), encoded by WP_013497190.1.
- H2O [cytosol] + Diphosphate [cytosol] => 2 Phosphate [cytosol] + H+ [periplasm]. Inorganic diphosphatase (one proton translocation) (periplasm) (EC 3.6.1.1), no gene assigned.
- Sodium [periplasm] + L-Proline [periplasm] => Sodium [cytosol] + L-Proline [cytosol]. Na+/Proline-L symporter (periplasm), encoded by WP_013497336.1.
- H+ [periplasm] + D Arabinose [periplasm] => H+ [cytosol] + D Arabinose [cytosol]. D-arabinose transport via proton symport (periplasm), no gene assigned.
- H+ [periplasm] + D Arabinose [cytosol] => H+ [cytosol] + D Arabinose [periplasm]. D-arabinose transport via proton antiport (periplasm), encoded by WP_013483915.1.

Subsystem: Transport, Inner Membrane